Cardiolipin Biosynthesis CL(11:0/a-15:0/18:0/a-25:0) (SMP0260550)

Organism: Mus musculus
Category: Metabolite Pathway / Metabolic

Summary:
Cardiolipin (CL) is an important component of the inner mitochondrial membrane where it constitutes about 20% of the total lipid composition. It is essential for the optimal function of numerous enzymes that are involved in mitochondrial energy metabolism (Wikipedia). Cardiolipin biosynthesis occurs mainly in the mitochondria, but there also exists an alternative synthesis route for CDP-diacylglycerol that takes place in the endoplasmic reticulum. This second route may supplement this pathway. All membrane-localized enzymes are coloured dark green in the image. First, dihydroxyacetone phosphate (or glycerone phosphate) from glycolysis is used by the cytosolic enzyme glycerol-3-phosphate dehydrogenase [NAD(+)] to synthesize sn-glycerol 3-phosphate. Second, the mitochondrial outer membrane enzyme glycerol-3-phosphate acyltransferase esterifies an acyl-group to the sn-1 position of sn-glycerol 3-phosphate to form 1-acyl-sn-glycerol 3-phosphate (lysophosphatidic acid or LPA). Third, the enzyme 1-acyl-sn-glycerol-3-phosphate acyltransferase converts LPA into phosphatidic acid (PA or 1,2-diacyl-sn-glycerol 3-phosphate) by esterifying an acyl-group to the sn-2 position of the glycerol backbone. PA is then transferred to the inner mitochondrial membrane to continue cardiolipin synthesis. Fourth, magnesium-dependent phosphatidate cytidylyltransferase catalyzes the conversion of PA into CDP-diacylglycerol. Fifth, CDP-diacylglycerol--glycerol-3-phosphate 3-phosphatidyltransferase synthesizes phosphatidylglycerophosphate (PGP). Sixth, phosphatidylglycerophosphatase and protein-tyrosine phosphatase dephosphorylates PGP to form phosphatidylglycerol (PG). Last, cardiolipin synthase catalyzes the synthesis of cardiolipin by transferring a phosphatidyl group from a second CDP-diacylglycerol to PG. It requires a divalent metal cation cofactor.

References:
PMID 3027100, PMID 3755721, PMID 3015943, PMID 1721057, PMID 16682971, PMID 16141072